One subsystem of Odoribacter_splanchnicus_1651_6_DSM_20712 (opencobra/cobratoolbox), a genome-scale metabolic model of Odoribacter splanchnicus: 28 reactions and 16 genes.

reaction | equation | compartment | EC | gene rule | PMID
Cobinamide adenyltransferase | H+ + ATP + Cobinamide <=> Adenosyl cobinamide + triphosphate(5-) | cytosol | 2.5.1.17 | 709991.5.peg.2182 or (709991.5.peg.2618 or 709991.5.peg.2085) | -
Adenosyl cobinamide kinase | ATP + Adenosyl cobinamide => H+ + Adenosyl cobinamide phosphate + ADP | cytosol | 2.7.1.156 | 709991.5.peg.2634 | -
Adenosyl cobinamide phosphate guanyltransferase | H+ + Adenosyl cobinamide phosphate + GTP => Diphosphate + Adenosine-GDP-cobinamide | cytosol | 2.7.7.62 | 709991.5.peg.2634 | -
Adenosylcobalamin 5-phosphate synthase | Adenosine-GDP-cobinamide + N1-(alpha-D-ribosyl)-5,6-dimethylbenzimidazole => H+ + Adenosylcobalamin + GMP | cytosol | 2.7.8.26 | 709991.5.peg.2636 | -
cob(I)alamin adenosyltransferase | H+ + ATP + Cob(I)alamin <=> triphosphate(5-) + Adenosylcobalamin | cytosol | 2.5.1.17 | 709991.5.peg.2182 or (709991.5.peg.2618 or 709991.5.peg.2085) | -
Adenosyl cobinamide kinase (GTP) | GTP + Adenosyl cobinamide => H+ + Adenosyl cobinamide phosphate + GDP | cytosol | - | 709991.5.peg.2634 | -
cob(I)yrinic acid a,c-diamide adenosyltransferase | H+ + ATP + Cob(I)yrinate a,c diamide => Adenosyl cobyrinate diamide + triphosphate(5-) | cytosol | 2.5.1.17 | 709991.5.peg.2182 or (709991.5.peg.2618 or 709991.5.peg.2085) | -
adenosylcobyric acid synthase (glutamine-hydrolysing) | 4 H2O + 4 ATP + 4 L-glutamine + Adenosyl cobyrinate diamide => 4 H+ + 4 L-glutamate(1-) + 4 phosphate + 4 ADP + adenosyl-cobyric acid | cytosol | 6.3.5.10 | 709991.5.peg.2617 | -
adenosylcobinamide-phosphate synthase | ATP + adenosyl-cobyric acid + 1-Aminopropan-2-ol => H+ + phosphate + ADP + Adenosyl cobinamide | cytosol | 6.3.1.10 | 709991.5.peg.2615 | -
adenosylcobinamide-phosphate synthase | ATP + adenosyl-cobyric acid + D-1-Aminopropan-2-ol O-phosphate => H+ + phosphate + Adenosyl cobinamide phosphate + ADP | cytosol | 6.3.1.10 | 709991.5.peg.2615 | -
precorrin-3B C17-methyltransferase | S-Adenosyl-L-methionine + Precorrin 3B => 3 H+ + S-Adenosyl-L-homocysteine + Precorrin 4 | cytosol | 2.1.1.131 | 709991.5.peg.2590 | -
precorrin-4 C11-methyltransferase | S-Adenosyl-L-methionine + Precorrin 4 => H+ + S-Adenosyl-L-homocysteine + Precorrin 5 | cytosol | 2.1.1.133 | 709991.5.peg.2585 | -
precorrin-2 C20-methyltransferase | S-Adenosyl-L-methionine + dihydrosirohydrochlorin => H+ + S-Adenosyl-L-homocysteine + Precorrin 3 A | cytosol | 2.1.1.130 | 709991.5.peg.2569 | -
precorrin-6A reductase | H+ + NADPH + Precorrin 6A => NADP+ + Precorrin 6B | cytosol | 1.3.1.54 | 709991.5.peg.2583 | -
precorrin-6Y C5,15-methyltransferase (decarboxylating) | 2 S-Adenosyl-L-methionine + Precorrin 6B => 2 H+ + CO2 + 2 S-Adenosyl-L-homocysteine + Precorrin 8 | cytosol | 2.1.1.132 | 709991.5.peg.2588 or 709991.5.peg.2588 | -
precorrin-8X methylmutase | H+ + Precorrin 8 => Hydrogenobyrinate | cytosol | 5.4.99.61 | 709991.5.peg.2590 | -
Hydrogenobyrinate  <=> Hydrogenobyrinate a,c diamide | H2O + 2 ATP + 2 L-glutamine + Hydrogenobyrinate => H+ + 2 L-glutamate(1-) + Diphosphate + 2 ADP + Hydrogenobyrinate a,c diamide | cytosol | - | 709991.5.peg.2614 | -
alpha-ribazole 5-phosphate phosphatase | H2O + N1-(5-Phospho-alpha-D-ribosyl)-5,6-dimethylbenzimidazole => phosphate + N1-(alpha-D-ribosyl)-5,6-dimethylbenzimidazole | cytosol | 3.1.3.73 | 709991.5.peg.2637 | -
sirohydrochlorin cobaltochelatase, irreversible | Co2+ + sirohydrochlorin => H+ + cobalt-precorrin 2 | cytosol | - | 709991.5.peg.2593 | -
precorrin-2 C20-methyltransferase | S-Adenosyl-L-methionine + cobalt-precorrin 2 => H+ + S-Adenosyl-L-homocysteine + cobalt-precorrin 3 | cytosol | 2.1.1.151 | 709991.5.peg.2569 | -
precorrin-3B C17-methyltransferase | S-Adenosyl-L-methionine + cobalt-precorrin 3 => S-Adenosyl-L-homocysteine + cobalt-precorrin 4 | cytosol | 2.1.1.131 | 709991.5.peg.2590 | -
precorrin-4 C11-methyltransferase | S-Adenosyl-L-methionine + cobalt-precorrin 4 => H+ + S-Adenosyl-L-homocysteine + cobalt-precorrin 5 | cytosol | 2.1.1.133 | 709991.5.peg.2585 | -
precorrin-5 C1-methyltransferase | H2O + S-Adenosyl-L-methionine + cobalt-precorrin 5 => H+ + S-Adenosyl-L-homocysteine + acetaldehyde + cobalt-precorrin 6 | cytosol | 2.1.1.- | 709991.5.peg.2585 | -
precorrin-6A reductase | H+ + NADPH + cobalt-precorrin 6 => NADP+ + cobalt-dihydro-precorrin 6 | cytosol | 1.3.1.54 | 709991.5.peg.2583 | -
precorrin-6Y C5,15-methyltransferase (decarboxylating) | 2 S-Adenosyl-L-methionine + cobalt-dihydro-precorrin 6 => H+ + CO2 + 2 S-Adenosyl-L-homocysteine + cobalt-precorrin 8 | cytosol | 2.1.1.132 | 709991.5.peg.2588 | -
precorrin-8X methylmutase | cobalt-precorrin 8 <=> Cobyrinate | cytosol | 5.4.99.60 | 709991.5.peg.2590 | -
Cob(II)yrinate a,c-diamide synthase (glutamine-hydrolysing) | H2O + 2 ATP + 2 L-glutamine + Cobyrinate => H+ + 2 L-glutamate(1-) + Diphosphate + 2 ADP + Cob(II)yrinate a,c diamide | cytosol | - | 709991.5.peg.2614 | -
threonine-phosphate decarboxylase | H+ + L-Threonine O-3-phosphate => CO2 + D-1-Aminopropan-2-ol O-phosphate | cytosol | - | 709991.5.peg.2616 | -

Genes: 709991.5.peg.2634, 709991.5.peg.2615, 709991.5.peg.2617, 709991.5.peg.2636, 709991.5.peg.2182, 709991.5.peg.2618, 709991.5.peg.2085, 709991.5.peg.2569, 709991.5.peg.2590, 709991.5.peg.2585, 709991.5.peg.2588, 709991.5.peg.2583, 709991.5.peg.2614, 709991.5.peg.2637, 709991.5.peg.2593, 709991.5.peg.2616

Subsystem: Vitamin B12 metabolism